One subsystem of blankName (saracardoso/Metabolic_Models), a genome-scale metabolic model of Homo sapiens: 39 reactions and 38 genes.

- H+ + linoleoyl-CoA + NADPH + O2 → gamma-linolenoyl-CoA + 2 H2O + NADP+ in the cytosol. MAR02368 (EC 1.14.19.3), encoded by FADS2 or FADS1 or FADS3. KEGG R03814; MetaNetX MNXR108447.
- gamma-linolenoyl-CoA + H+ + malonyl-CoA → 3-oxo-dihomo-gamma-linolenoyl-CoA + CO2 + CoA in the cytosol. MAR02371 (EC 2.3.1.199), encoded by ELOVL5 or ELOVL1 or ELOVL4 or ELOVL3 or ELOVL7 or ELOVL6 or ELOVL2. PMID 10970790, 10970790. MetaNetX MNXR103788.
- 3-oxo-dihomo-gamma-linolenoyl-CoA + H+ + NADPH → 3(S)-hydroxy-dihomo-gamma-linolenoyl-CoA + NADP+ in the cytosol. MAR02374, no gene assigned.
- 3(S)-hydroxy-dihomo-gamma-linolenoyl-CoA → H2O + trans-2-cis,cis,cis-8,11,14-eicosatetraenoyl-CoA in the cytosol. MAR02376, no gene assigned.
- H+ + NADPH + trans-2-cis,cis,cis-8,11,14-eicosatetraenoyl-CoA → dihomo-gamma-linolenoyl-CoA + NADP+ in the cytosol. MAR02378 (EC 1.3.1.93), encoded by TECR or TECRL. PMID 10970790, 10970790. MetaNetX MNXR103789.
- dihomo-gamma-linolenoyl-CoA + H+ + NADPH + O2 → arachidonyl-CoA + 2 H2O + NADP+ in the cytosol. MAR02380 (EC 1.14.19.-), encoded by FADS2 or FADS1 or FADS3. Closed in the default model.
- arachidonyl-CoA + H+ + malonyl-CoA → 3-oxo-docosa-7,10,13,16-all-cis-tetraenoyl-CoA + CO2 + CoA in the cytosol. MAR02383 (EC 2.3.1.199), encoded by ELOVL5 or ELOVL1 or ELOVL4 or ELOVL3 or ELOVL7 or ELOVL6 or ELOVL2. PMID 10970790, 10970790. MetaNetX MNXR103807, MNXR119827.
- 3-oxo-docosa-7,10,13,16-all-cis-tetraenoyl-CoA + H+ + NADPH → 3(S)-hydroxy-docosa-7,10,13,16-all-cis-tetraenoyl-CoA + NADP+ in the cytosol. MAR02387 (EC 1.1.1.330), encoded by HSD17B12. PMID 10970790, 10970790. MetaNetX MNXR103808.
- 3(S)-hydroxy-docosa-7,10,13,16-all-cis-tetraenoyl-CoA → (2E,7Z,10Z,13Z,16Z)-docosapentaenoyl-CoA + H2O in the cytosol. MAR02389 (EC 4.2.1.134), encoded by HACD3 or HIGD2A or HACD1 or HACD4 or HACD2. PMID 10970790, 10970790. MetaNetX MNXR103809.
- (2E,7Z,10Z,13Z,16Z)-docosapentaenoyl-CoA + H+ + NADPH → (7Z,10Z,13Z,16Z)-docosatetraenoyl-CoA + NADP+ in the cytosol. MAR02391, no gene assigned. Rhea 39332, 39331.
- (7Z,10Z,13Z,16Z)-docosatetraenoyl-CoA + H+ + NADPH + O2 → (4Z,7Z,10Z,13Z,16Z)-docosapentaenoyl-CoA + 2 H2O + NADP+ in the cytosol. MAR02393, no gene assigned.
- (7Z,10Z,13Z,16Z)-docosatetraenoyl-CoA + H+ + malonyl-CoA → 3-oxo-tetracosa-9,12,15,18-all-cis-tetraenoyl-CoA + CO2 + CoA in the cytosol. MAR02395 (EC 2.3.1.199), encoded by ELOVL5 or ELOVL1 or ELOVL4 or ELOVL3 or ELOVL7 or ELOVL6 or ELOVL2.
- 3-oxo-tetracosa-9,12,15,18-all-cis-tetraenoyl-CoA + H+ + NADPH → 3(S)-hydroxy-tetracosa-12,15,18,21-all-cis-tetraenoyl-CoA + NADP+ in the cytosol. MAR02397 (EC 1.1.1.330), encoded by HSD17B12. PMID 10970790, 10970790. MetaNetX MNXR103810.
- 3(S)-hydroxy-tetracosa-12,15,18,21-all-cis-tetraenoyl-CoA → 2-trans-9,12,15,18-all-cis-tetracosapentaenoyl-CoA + H2O in the cytosol. MAR02399 (EC 4.2.1.134), encoded by HACD3 or HIGD2A or HACD1 or HACD4 or HACD2. PMID 10970790, 10970790. MetaNetX MNXR103811.
- 2-trans-9,12,15,18-all-cis-tetracosapentaenoyl-CoA + H+ + NADPH → (9Z,12Z,15Z,18Z)-tetracosatetraenoyl-CoA + NADP+ in the cytosol. MAR02401 (EC 1.3.1.93), encoded by TECR or TECRL. PMID 10970790, 10970790. MetaNetX MNXR103806.
- (9Z,12Z,15Z,18Z)-tetracosatetraenoyl-CoA + H+ + NADPH + O2 → (6Z,9Z,12Z,15Z,18Z)-tetracosapentaenoyl-CoA + 2 H2O + NADP+ in the cytosol. MAR02403, no gene assigned.
- dihomo-gamma-linolenoyl-CoA + H+ + malonyl-CoA → 3-oxo-docosa-cis,cis,cis-10,13,16-trienoyl-CoA + CO2 + CoA in the cytosol. MAR02415 (EC 2.3.1.199), encoded by ELOVL5 or ELOVL1 or ELOVL4 or ELOVL3 or ELOVL7 or ELOVL6 or ELOVL2. PMID 10970790, 10970790. MetaNetX MNXR103816.
- 3-oxo-docosa-cis,cis,cis-10,13,16-trienoyl-CoA + H+ + NADPH → 3(S)-hydroxy-10,13,16-all-cis-docosatrienoyl-CoA + NADP+ in the cytosol. MAR02417 (EC 1.1.1.330), encoded by HSD17B12. PMID 10970790, 10970790. MetaNetX MNXR103817.
- 3(S)-hydroxy-10,13,16-all-cis-docosatrienoyl-CoA → H2O + trans,cis,cis,cis-2,10,13,16-docosatetraenoyl-CoA in the cytosol. MAR02419 (EC 4.2.1.134), encoded by HACD3 or HIGD2A or HACD1 or HACD4 or HACD2. PMID 10970790, 10970790. MetaNetX MNXR103818.
- H+ + NADPH + trans,cis,cis,cis-2,10,13,16-docosatetraenoyl-CoA → 10,13,16-docosatrienoyl-CoA + NADP+ in the cytosol. MAR02421 (EC 1.3.1.93), encoded by TECR or TECRL. PMID 10970790, 10970790. MetaNetX MNXR103819.
- (6Z,9Z,12Z,15Z,18Z)-tetracosapentaenoyl-CoA + O2 → H2O2 + trans-2-all-cis-6,9,12,15,18-tetracosahexaenoyl-CoA in the peroxisome. MAR02408 (EC 1.3.3.6), encoded by ACOX3 or ACOX1. PMID 11734209, 11734209.
- H2O + trans-2-all-cis-6,9,12,15,18-tetracosahexaenoyl-CoA → 3(S)-hydroxy-tetracosa-6,9,12,15,18-all-cis-pentaenoyl-CoA in the peroxisome. MAR02409 (EC 4.2.1.17), encoded by HADHA and EHHADH and ECI1 and ECI2. PMID 11734209, 11734209.
- 3(S)-hydroxy-tetracosa-6,9,12,15,18-all-cis-pentaenoyl-CoA + NAD+ → 3-oxo-all-cis-6,9,12,15,18-tetracosapentaenoyl-CoA + H+ + NADH in the peroxisome. MAR02410 (EC 1.1.1.35, 1.1.1.211), encoded by ACAA1 and EHHADH and HSD17B4. PMID 11734209, 11734209.
- 3-oxo-all-cis-6,9,12,15,18-tetracosapentaenoyl-CoA + CoA → (4Z,7Z,10Z,13Z,16Z)-docosapentaenoyl-CoA + acetyl-CoA in the peroxisome. MAR02411 (EC 2.3.1.16), encoded by ACAA1 and MYO5B. PMID 11734209, 11734209. KEGG R07953.
- H+ + linoleoyl-CoA + malonyl-CoA → 3-oxoeicosa-cis,cis-11,14-dienoyl-CoA + CO2 + CoA in the cytosol. MAR02423 (EC 2.3.1.199), encoded by ELOVL5 or ELOVL1 or ELOVL4 or ELOVL3 or ELOVL7 or ELOVL6 or ELOVL2. PMID 10970790, 10970790. MetaNetX MNXR103812.
- 3-oxoeicosa-cis,cis-11,14-dienoyl-CoA + H+ + NADPH → (3S)-hydroxy-eicosa-cis,cis-11,14-dienoyl-CoA + NADP+ in the cytosol. MAR02426 (EC 1.1.1.330), encoded by HSD17B12. PMID 10970790, 10970790. MetaNetX MNXR103813.
- (3S)-hydroxy-eicosa-cis,cis-11,14-dienoyl-CoA → H2O + trans,cis,cis-2,11,14-eicosatrienoyl-CoA in the cytosol. MAR02428 (EC 4.2.1.134), encoded by HACD3 or HIGD2A or HACD1 or HACD4 or HACD2. PMID 10970790, 10970790. MetaNetX MNXR103814.
- H+ + NADPH + trans,cis,cis-2,11,14-eicosatrienoyl-CoA → (11Z,14Z)-eicosadienoyl-CoA + NADP+ in the cytosol. MAR02430 (EC 1.3.1.93), encoded by TECR or TECRL. PMID 10970790, 10970790. MetaNetX MNXR103815.
- (11Z,14Z)-eicosadienoyl-CoA + H+ + malonyl-CoA → 3-oxodocasa-cis,cis-13,16-dienoyl-CoA + CO2 + CoA in the cytosol. MAR02433 (EC 2.3.1.199), encoded by ELOVL5 or ELOVL1 or ELOVL4 or ELOVL3 or ELOVL7 or ELOVL6 or ELOVL2. PMID 10970790, 10970790. MetaNetX MNXR103812.
- 3-oxodocasa-cis,cis-13,16-dienoyl-CoA + H+ + NADPH → (3S)-hydroxy-docasa-cis,cis-13,16-dienoyl-CoA + NADP+ in the cytosol. MAR02434 (EC 1.1.1.330), encoded by HSD17B12. PMID 10970790, 10970790. MetaNetX MNXR103813.
- (3S)-hydroxy-docasa-cis,cis-13,16-dienoyl-CoA → H2O + trans,cis,cis-2,13,16-docasatrienoyl-CoA in the cytosol. MAR02435 (EC 4.2.1.134), encoded by HACD3 or HIGD2A or HACD1 or HACD4 or HACD2. PMID 10970790, 10970790. MetaNetX MNXR103814.
- H+ + NADPH + trans,cis,cis-2,13,16-docasatrienoyl-CoA → (13Z,16Z)-docosadienoyl-CoA + NADP+ in the cytosol. MAR02436 (EC 1.3.1.93), encoded by TECR or TECRL. PMID 10970790, 10970790. MetaNetX MNXR103815.
- FAD + gamma-linolenoyl-CoA → (2E,6Z,9Z,12Z)-octadecatetraenoyl-CoA + FADH2 in the mitochondria. MAR03452 (EC 1.3.8.7, 1.3.8.8, 1.3.8.9, 1.3.99.-), encoded by ACADVL or ACADL or ACADM or ACAD9. PMID 10407780, 7775433.
- (2E,6Z,9Z,12Z)-octadecatetraenoyl-CoA + H2O → 3(S)-hydroxy-(6Z,9Z,12Z)-octadecatrienoyl-CoA in the mitochondria. MAR03453 (EC 4.2.1.17), encoded by HADHA and EHHADH and ECHS1. PMID 10407780, 7775433.
- 3(S)-hydroxy-(6Z,9Z,12Z)-octadecatrienoyl-CoA + NAD+ ⇌ 3-oxo-(6Z,9Z,12Z)-octadecatrienoyl-CoA + H+ + NADH in the mitochondria. MAR03454 (EC 1.1.1.35, 1.1.1.211), encoded by HSD17B10 and HADHA and HADH. PMID 10407780, 7775433.
- (4Z,7Z,10Z)-hexadecatrienoyl-CoA + acetyl-CoA ⇌ 3-oxo-(6Z,9Z,12Z)-octadecatrienoyl-CoA + CoA in the mitochondria. MAR03455 (EC 2.3.1.16, 1.1.1.211), encoded by HADHA and HADHB and ACAA2. PMID 10407780, 7775433.
- (4Z,7Z,10Z)-hexadecatrienoyl-CoA + O2 → (2E,4Z,7Z,10Z)-hexadecatetraenoyl-CoA + H2O2 in the mitochondria. MAR03456 (EC 1.3.8.7, 1.3.8.8, 1.3.8.9, 1.3.99.-), encoded by ACADVL or ACADL or ACADM or ACAD9. PMID 10407780, 7775433.
- (2E,4Z,7Z,10Z)-hexadecatetraenoyl-CoA + H+ + NADPH ⇌ (3Z,7Z,10Z)-hexadecatrienoyl-CoA + NADP+ in the mitochondria. MAR03457 (EC 1.3.1.34), encoded by DECR1 or DECR2. PMID 10407780, 7775433.
- (3Z,7Z,10Z)-hexadecatrienoyl-CoA → trans,cis,cis-2,7,10-hexadecatrienoyl-CoA in the mitochondria. MAR03458 (EC 5.3.3.8), encoded by ECI1 or ECI2. PMID 10407780, 7775433.

Subsystem: Omega-6 fatty acid metabolism